SRR9220050.asm1 (Gibbons-Lab/2021_microbiome_course_data): Exchange and demand reactions
Organism: an organism or community that the file does not name
442 reactions.

Boundary reactions, cytosol, leaves the system: 2-Octaprenyl-6-hydroxyphenol; P-Cresol; Aminoacetaldehyde; Heme O C49H56FeN4O5; Lipoate (protein bound); Siroheme; 4-Hydroxy-benzyl alcohol.

Boundary reactions, extracellular space, both ways: (R)-Propane-1,2-diol; (S)-Propane-1,2-diol; 1,4-alpha-D-glucan; 1,5-Diaminopentane; 2',3'-Cyclic AMP; 2',3'-Cyclic CMP; 2',3'-Cyclic GMP; 2',3'-Cyclic UMP; 2,3-diaminopropionate; 2,5-diketo-D-gluconate; Meso-2,6-Diaminoheptanedioate; 2-Aminoethylphosphonate; 2-Dehydro-3-deoxy-D-gluconate; 2 Hydroxymethyl phenol; N 2 methyl 3 5 dinitrophenyl 4 methyl 3 5 dinitroaniline; D-Glycerate 2-phosphate; 3,4-Dihydroxyphenylacetaldehyde; N N bis 3 5 dinitrotolyl amine; 3 AMP; 3 CMP; Guanosine 3 phosphate; 3 Hydroxy 4 acetylthiobutanoic acid; 3-hydroxycinnamic acid; 3 Hydroxyphenylacetic acid C8H8O3; 3-(3-hydroxy-phenyl)propionate; 3-Methylbutanoic acid; 3-Oxoadipate; 3-Phospho-D-glycerate; 3 UMP; 4-Aminobutanoate; 4-aminobenzoyl-glutamate; 4-Amino-5-hydroxymethyl-2-methylpyrimidine; 4 Hydroxyphenylacetic acid C8H8O3; 4-Hydroxyphenylacetaldehyde; 4-Hydroxyphenylacetate; 4-Hydroxy-L-threonine; 5-Dehydro-D-gluconate; 5'-deoxyribose; 5-Methylthio-5-deoxy-D-ribulose 1-phosphate; 5-Methylthio-D-ribose; 6 Aminopenicillanic acid; 6 acetylthiohexanoic acid; L-alanine-D-glutamate-meso-2,6-diaminoheptanedioate-D-alanine; L-alanine-D-glutamate-meso-2,6-diaminoheptanedioate; L-alanine-D-glutamate; L-alanine-L-glutamate; Acetate; Acetoacetate; Acetaldehyde; N-Acetyl-D-galactosamine 1-phosphate; N-Acetyl-D-galactosamine; N-Acetyl-D-glucosamine 1-phosphate; N-Acetyl-D-glucosamine; N-Acetyl-D-mannosamine; N-Acetylmuramate; N-Acetylneuraminate; Cis-Aconitate; O-Acetyl-L-serine; R Acetoin; Adenine; Adenosine; Agmatine; Aminoimidazole-riboside; 2-Oxoglutarate; Beta-Alanine; Ala L asp L; Ala L glu L; Ala-L-Thr-L; D-Alanine; L-Alanine; Ala-Gln; Ala-His; Ala-Leu; D-Alanyl-D-alanine; L-alanylglycine; L alaninylhistidine; L alaninylleucine; L alaninylthreonine; L alaninyltryptophan; D-Allose; Allantoin; AMP; N-Acetyl-D-glucosamine(anhydrous)N-Acetylmuramic acid; D Arabinose; L-Arabinose; Arbutin; L-Arginine; L-Ascorbate; L-Asparagine; Arsenite; Arsenate; L-Aspartate; Butyrate (n-C4:0); Butanesulfonate; Butanesulfonate; Benzoate; Calcium; L-Carnosine; Cellobiose; Cys Gly; Choline; Choline sulfate; N,N'-diacetylchitobiose; Citrate; Chloride; CMP; CO2; Carbon monoxide; Co2+; Coprogen; Coprogen unloaded (no Fe(III)); Creatine cytosol; L-Carnitine; Cytosine; Crotonobetaine; Copper; Cu+; Hydrogen cyanide; Cyanate; D-Cysteine; L-Cysteine; Cytidine; Diacetylchitobiose; Deoxyadenosine; DAMP; Decanoate (n-C10:0); DCMP; Deoxycytidine; Dodecanoate (n-C12:0); DGMP; Deoxyguanosine; Dihydroxyacetone; DIMP C10H12N4O7P; Deoxyinosine; Dimethyl sulfide; Dimethyl sulfoxide; Dopamine; Deoxyribose; DTMP; DUMP; Deoxyuridine; 1-deoxy-D-xylulose; Enterochelin; Ethanolamine; Ethanesulfonate; Ethanesulfonate; Ethanol; D-Fructose 6-phosphate; Flavin adenine dinucleotide oxidized; Formaldehyde.

Boundary reactions, extracellular space, both ways: Fe2+; Iron (Fe3+); Fe(III)dicitrate; 2-3-dihydroxybenzoylserine trimer-Fe-III; Ferric 2,3-dihydroxybenzoylserine; Fe(III)hydroxamate; Fe(III)hydoxamate, unloaded; Ferrypyoverdine P putida KT2440 specific; Fe-enterobactin; Generic ferrioxamine-Fe-III; Ferroxamine minus Fe(3); FMN C17H19N4O9P; Folate; Formate; Formamide; D-Fructose; D-Fructuronate; L-Fucose; Fumarate; D-Glucose 1-phosphate; Sn-Glycero-3-phosphocholine; Sn-Glycero-3-phosphoethanolamine; Glycerophosphoglycerol; Sn-Glycero-3-phospho-1-inositol; Glycerophosphoserine; D-Glucose 6-phosphate; Alpha-D-Galactose 1-phosphate; Beta D-Galactose; D-Galactose; D Galactosamine C6H13NO5; D-Galactarate; D-Galactonate; L-Galactonate; D Galactarate; Galactitol; D-Galacturonate; D-Glucosamine 6-phosphate; D-Glucosamine; GDP; D-Glucose; Alpha D-glucose; D-Gluconate; D-Glucarate; D-Glucuronate 1-phosphate; D-Glucuronate; L-Glutamine; L-Glutamate; Beta-1,3/1,4-glucan (Barley, n=4, Glc beta1->3,4 Glc); Beta-1,3/1,4-glucan (Barley, n=6, Glc beta1->3,4 Glc); Gly asn L; Gly asp L; Gly-Cys; Glycine; Gly-Gln; Gly glu L; Gly-Leu; Gly-Met; Gly-Phe; Gly pro L C7H12N2O3; Gly-Tyr; D-Glyceraldehyde; Glycine betaine; Glycerol 2-phosphate; Glycerol 3-phosphate; (R)-Glycerate; Glycerol; Glycolate; L glycinylglutamine; L glycinylglutamate; Glycylglycine; Glycine-glycine-glutamine tripeptide; L Glycinylmethionine; Glycylphenylalanine; L glycinylserine; GMP; Guanosine; Oxidized glutathione; Reduced glutathione; GTP; Guanine; Hydrogen; Hydrogen peroxide; H2O; Hydrogen sulfide; H+; Hexadecanoate (n-C16:0); Hexadecenoate (n-C16:1); Hexanesulfonate; L-Histidine; L histidinylglycine; L histidinylhistidine; L-Homoserine; Heptanoate; Hydroquinone; Hexanoate (n-C6:0); Hypoxanthine; Isobutanol; Isocitrate; L-Idonate; L-Isoleucine; IMP; Indole; Myo-Inositol; Inosine; Isethionic acid; Iron bound extracellular staphyloferrin A; Iron bound extracellular staphyloferrin B; Isethionate; Potassium; D-Lactate; L-Lactate; Lactose; L-Leucine; Leucylleucine; Lipoate; Laminaribiose; Linoleic acid (all cis C18:2) n-6; L-Lysine; Lysine-glutamine-glycine tripeptide; L-Lyxose; M-Xylene; Alpha Methyl D glucoside; D-Malate; L-Malate; Maltose; Maltoheptaose; Maltohexaose; Maltopentaose; Maltotriose; Maltotetraose; D-Mannose 6-phosphate; D-Mannose; 2(alpha-D-Mannosyl)-D-glycerate; Beta Methylglucoside; Melibiose; Methanol; Met L ala L C8H16N2O3S; D-Methionine; L-Methionine; 1-O-methyl-Beta-D-glucuronate; L methionine R oxide; L Methionine S oxide; L-methionine-R-sulfoxide; L-Methionine Sulfoxide; Magnesium; Myo-Inositol hexakisphosphate; S-Methyl-L-methionine; Manganese; D-Mannitol; Molybdate.

Boundary reactions, extracellular space, both ways: Methanesulfonate; (2R,4S)-2-methyl-2,3,3,4-tetrahydroxytetrahydrofuran; Nitrous oxide; Nicotinate; Ammonium; NMN; Nitrite; Nitrate; Nitric oxide; Nonanoate; O2; Superoxide anion; Oxaloacetate; Octadecanoate (n-C18:0); Octadecenoate (n-C18:1); Octanoate (n-C8:0); D-Ornithine; L Ornithine; Ornithine; Orotate; P-methyltoluene; Phenylacetic acid; Phenylacetaldehyde; Phenylethyl alcohol; Phenethylamine; Penicillin G C16H18N2O4S; Pentanesulfonate; Phosphoenolpyruvate; L-Phenylalanine; 10 Phenyldecanoic acid; 7 Phenylheptanoic acid; 6 Phenylhexanoic acid; Protoheme; 9 Phenylnonanoic acid; 8 Phenyloctanoic acid; 5 phenylvaleric acid; Phosphate; (R)-Pantothenate; Propionate (n-C3:0); Propanal; Phosphonate; Diphosphate; Phenylpropanoate; Phosphonate; L-Proline; L-Prolinylglycine; Proline-histidine-glutamine tripeptide; O-Phospho-L-serine; Pseudouridine; Pentanoate; Putrescine; Petroselaidic acid; Pyridoxamine; Pyridoxal; Pyridoxine; Pyoverdine P putida specific; Pyruvate; Quinate; Alpha-D-Ribose 5-phosphate; Raffinose; D-Ribose; Riboflavin C17H20N4O6; L-Rhamnose; N Ribosylnicotinamide; Sulfur; Salicylate; Salmochelin-S4; Salmochelin-S4-Fe-III; Salicin; D-Sorbitol; Selenate; D-Serine; L-Serine; Serine-glutamine-glycine tripeptide; Siroheme; Shikimate; Selenite; Sulfite; Sulfate; Spermidine; Staphyloferrin A; Staphyloferrin B; Succinate; Sucrose; Sulfoacetate; Sulfoacetate; D-Tagatose; D-tartrate; L-tartrate; Taurine; Thiocyanate; Tetrathionate; Tagatose; Thiamin; L-Threonine; L-Threonine O-3-phosphate; Thymine; Thymidine; Trimethylamine; Trimethylamine N-oxide; 2 4 6 Trinitrotoluene; Toluene; Trehalose; L-Tryptophan; Thiosulfate; Tetradecanoate (n-C14:0); Tetradecenoate (n-C14:1); Trithionate; Tyramine; L-Tyrosine; Phosphotyrosine; UDP-N-acetyl-D-glucosamine; Undecaprenyl diphosphate; Undecaprenyl phosphate; UDP-N-acetyl-D-galactosamine; UDPglucose; UDPgalactose; UDP-D-glucuronate; UMP; Uracil; Urate; Urea; Uridine; Vaccenic acid; D Valine; L-Valine; Xanthine; Xanthosine 5'-phosphate; Xanthosine; Xylotriose; D-Xylose; Xylan (4 backbone units, 1 glcur side chain); Xylobiose; L-Xylulose; Zinc.